One subsystem of OptFlux repository model iPC815, a genome-scale metabolic model of an organism that the file does not name: 18 reactions and 24 genes.

1. catalase, EC 1.11.1.21, 1.11.1.6
   2 Hydrogen peroxide => O2 + 2 H2O  (cytosol)
   Genes: YPO1207 or YPO3319

2. apolipoprotein N-acyltransferase (phosphatidylglycerol; periplasm)
   applipoprotein + Phosphatidylglycerol (dihexadecanoyl; n-C16:0) => 2-Acyl-sn-glycero-3-phosphoglycerol (n-C16:0) + lipoprotein  (periplasm)
   Genes: YPO2616 and YPO2394

3. DsbA protein reoxidation reaction (aerobic)
   Ubiquinone-8 [cytosol] + periplasmic protein disulfide isomerase I (reduced) [periplasm] => Ubiquinol-8 [cytosol] + periplasmic protein disulfide isomerase I (oxidized) [periplasm]
   Genes: YPO0015 and YPO2141

4. DsbA protein reoxidation reaction (anaerobic)
   Menaquinone 8 [cytosol] + periplasmic protein disulfide isomerase I (reduced) [periplasm] => Menaquinol 8 [cytosol] + periplasmic protein disulfide isomerase I (oxidized) [periplasm]
   Genes: YPO0015 and YPO2141

5. Trans-aconitate methyltransferase, EC 2.1.1.144
   trans-Aconitate + S-Adenosyl-L-methionine => S-Adenosyl-L-homocysteine + E-3-carboxy-2-pentenedioate 6-methyl ester  (cytosol)
   Genes: YPO2509

6. DsbD reductase
   fused thiol:disulfide interchange protein (oxidized) + Reduced thioredoxin => Oxidized thioredoxin + fused thiol:disulfide interchange protein (reduced)  (cytosol)
   Genes: (YPO0345 and YPO3868) or (YPO0345 and YPO3270)

7. betaine-aldehyde dehydrogenase, EC 1.2.1.8
   Nicotinamide adenine dinucleotide + Betaine aldehyde + H2O => 2 H+ + Nicotinamide adenine dinucleotide - reduced + Glycine betaine  (cytosol)
   Genes: YPO1166

8. betaine-aldehyde dehydrogenase, EC 1.2.1.8
   Nicotinamide adenine dinucleotide phosphate + Betaine aldehyde + H2O => 2 H+ + Glycine betaine + Nicotinamide adenine dinucleotide phosphate - reduced  (cytosol)
   Genes: YPO1166

9. HCO3 equilibration reaction; carbonic anhydrase, EC 4.2.1.1
   CO2 + H2O <=> H+ + Bicarbonate  (cytosol)
   Genes: YPO3407

10. Selenophosphate synthase, EC 2.7.9.3
   ATP + Selenide + H2O => AMP + Selenophosphate + Phosphate  (cytosol)
   Genes: YPO2164

11. glutaredoxin reductase, EC 1.8.4.2
   2 (reduced) Glutathione + glutaredoxin (oxidized) => glutaredoxin (reduced) + Oxidized glutathione  (cytosol)
   Genes: (YPO0066 or YPO1327) or YPO2383

12. Cyanide sulfurtransferase, EC 2.8.1.1
   Thiosulfate + Hydrogen cyanide => H+ + Sulfite + Thiocyanate  (cytosol)
   Genes: YPO0122

13. DsbC:glutathione thiotransferase
   2 (reduced) Glutathione + protein disulfide isomerase II (oxidized) => protein disulfide isomerase II (reduced) + Oxidized glutathione  (periplasm)
   Genes: YPO0891

14. apolipoprotein N-acyltransferase (phosphatidylethanolamine; periplasm)
   applipoprotein + phosphatidylethanolamine (dihexadecanoyl; n-C16:0) => 2-Acyl-sn-glycero-3-phosphoethanolamine (n-C16:0) + lipoprotein  (periplasm)
   Genes: YPO2616 and YPO2394

15. superoxide dismutase, EC 1.15.1.1
   2 Superoxide anion + 2 H+ => Hydrogen peroxide + O2  (periplasm)
   Genes: YPO3375

16. superoxide dismutase, EC 1.15.1.1
   2 H+ + 2 Superoxide anion => Hydrogen peroxide + O2  (cytosol)
   Genes: YPO4061

17. flavodoxin reductase (NADPH), EC 1.19.1.1, 1.19.1.
   H+ + Nicotinamide adenine dinucleotide phosphate - reduced + flavodoxin (oxidized) => Nicotinamide adenine dinucleotide phosphate + flavodoxin (reduced)  (cytosol)
   Genes: (YPO2635 and YPO0088) or (YPO0893 and YPO0088)

18. hydrogen peroxide reductase (thioredoxin), EC 1.11.1.15, 1.11.1.16
   Hydrogen peroxide + Reduced thioredoxin => Oxidized thioredoxin + 2 H2O  (cytosol)
   Genes: (YPO3064 and YPO3270) or (YPO3064 and YPO3868)

Genes: YPO1207, YPO3319, YPO2616, YPO2394, YPO0015, YPO2141, YPO2509, YPO0345, YPO3868, YPO3270, YPO1166, YPO3407, YPO2164, YPO0066, YPO1327, YPO2383, YPO0122, YPO0891, YPO3375, YPO4061, YPO2635, YPO0088, YPO0893, YPO3064

Subsystem: Unassigned